One subsystem of blankName (saracardoso/Metabolic_Models), a genome-scale metabolic model of Homo sapiens: 29 reactions and 25 genes.

1. MAR08379, EC 2.4.1.198
   PI pool + UDP-N-acetylglucosamine => H+ + N-acetyl-D-glucosaminylphosphatidylinositol + UDP  (cytosol)
   Genes: (PIGQ and PIGH and PIGC and PIGA) or HERC3 or PYURF or PIGP or PIGY
   KEGG R05916; MetaNetX MNXR102820

2. MAR08380, EC 3.5.1.89
   H2O + N-acetyl-D-glucosaminylphosphatidylinositol => 6-(alpha-D-glucosaminyl)-1-phosphatidyl-1D-myo-inositol + acetate  (cytosol)
   Genes: PIGL
   KEGG R05917; MetaNetX MNXR95257

3. MAR08381, EC 2.3.-.-
   6-(alpha-D-glucosaminyl)-1-phosphatidyl-1D-myo-inositol + palmitoyl-CoA => CoA + glucosaminyl-acylphosphatidylinositol  (cytosol)
   Genes: PIGW
   KEGG R05918; MetaNetX MNXR100415

4. MAR07185, EC 2.4.1.198
   PI pool + UDP-N-acetylglucosamine => H+ + N-acetyl-D-glucosaminylphosphatidylinositol + UDP  (endoplasmic reticulum)
   Genes: (PIGQ and PIGH and PIGC and PIGA) or HERC3 or PYURF or PIGP or PIGY
   KEGG R05916; MetaNetX MNXR109940

5. MAR07186, EC 3.5.1.89
   H2O + N-acetyl-D-glucosaminylphosphatidylinositol => 6-(alpha-D-glucosaminyl)-1-phosphatidyl-1D-myo-inositol + acetate  (endoplasmic reticulum)
   Genes: PIGL
   KEGG R05917; MetaNetX MNXR109941

6. MAR07187, EC 2.3.-.-
   6-(alpha-D-glucosaminyl)-1-phosphatidyl-1D-myo-inositol + palmitoyl-CoA => CoA + glucosaminyl-acylphosphatidylinositol  (endoplasmic reticulum)
   Genes: PIGW
   KEGG R05918; MetaNetX MNXR109942

7. MAR08383, EC 2.4.1.-
   dolichyl-phosphate-D-mannose + glucosaminyl-acylphosphatidylinositol => dolichyl-phosphate + H+ + mgacpail heparan sulfate  (endoplasmic reticulum)
   Genes: PIGM and PIGX
   KEGG R05919; MetaNetX MNXR100422, MNXR109943

8. MAR08384, EC 2.4.1.-
   dolichyl-phosphate-D-mannose + mgacpail heparan sulfate => dolichyl-phosphate + H+ + m2gacpail heparan sulfate  (endoplasmic reticulum)
   Genes: PIGV
   KEGG R05921; MetaNetX MNXR100490, MNXR109945

9. MAR08385, EC 2.4.1.-
   dolichyl-phosphate-D-mannose + m2gacpail heparan sulfate => dolichyl-phosphate + H+ + m3gacpail heparan sulfate  (endoplasmic reticulum)
   Genes: PIGB
   KEGG R05922; MetaNetX MNXR100499, MNXR109946

10. MAR08393
   m3gacpail heparan sulfate + PE-LD pool => 1,2-diacylglycerol-LD-PE pool + em3gacpail heparan sulfate  (endoplasmic reticulum)
   Genes: PIGF or PIGO or PIGG
   KEGG R08107; MetaNetX MNXR100501, MNXR111686 Closed in the default model.

11. MAR08395
   em3gacpail heparan sulfate + PE-LD pool => 1,2-diacylglycerol-LD-PE pool + emem2gacpail heparan sulfate  (endoplasmic reticulum)
   Genes: PIGF or PIGG Closed in the default model.

12. MAR08399, EC 2.7.-.-
   emem2gacpail heparan sulfate + PE-LD pool => 1,2-diacylglycerol-LD-PE pool + gpi heparan sulfate  (endoplasmic reticulum)
   Genes: PIGN Closed in the default model.

13. MAR08404
   glycophosphatidylinositol-(GPI)-anchored-protein-precursor + gpi heparan sulfate => gpi_prot heparan sulfate + gpi_sig  (endoplasmic reticulum)
   Genes: PIGS and PIGU and PIGT and PIGK and GPAA1
   MetaNetX MNXR100539

14. MAR08405, EC 3.1.-.-
   gpi_prot heparan sulfate + H2O => dgpi_prot heparan sulfate + H+ + palmitate  (endoplasmic reticulum)
   Genes: PGAP1
   MetaNetX MNXR100419

15. MAR08397, EC 2.7.-.-
   em3gacpail heparan sulfate + PE-LD pool => 1,2-diacylglycerol-LD-PE pool + em2emgacpail heparan sulfate  (endoplasmic reticulum)
   Genes: PIGN Closed in the default model.

16. MAR08390, EC 2.4.1.-
   dolichyl-phosphate-D-mannose + em2emgacpail heparan sulfate => dolichyl-phosphate + H+ + mem2emgacpail heparan sulfate  (endoplasmic reticulum)
   Genes: PIGZ
   MetaNetX MNXR100530

17. MAR08407
   glycophosphatidylinositol-(GPI)-anchored-protein-precursor + mem2emgacpail heparan sulfate => gpi_sig + mem2emgacpail_prot heparan sulfate  (endoplasmic reticulum)
   Genes: PIGS and PIGU and PIGT and PIGK and GPAA1
   MetaNetX MNXR101316

18. MAR08398
   em2emgacpail heparan sulfate + PE-LD pool => 1,2-diacylglycerol-LD-PE pool + gpi heparan sulfate  (endoplasmic reticulum)
   Genes: PIGF or PIGG
   MetaNetX MNXR100527

19. MAR08402
   em2emgacpail heparan sulfate + glycophosphatidylinositol-(GPI)-anchored-protein-precursor => em2emgacpail_prot heparan sulfate + gpi_sig  (endoplasmic reticulum)
   Genes: PIGS and PIGU and PIGT and PIGK and GPAA1

20. MAR08403, EC 3.1.-.-
   em2emgacpail_prot heparan sulfate + H2O => dem2emgacpail_prot heparan sulfate + H+ + palmitate  (endoplasmic reticulum)
   Genes: PGAP1
   MetaNetX MNXR100417

21. MAR08394, EC 2.7.-.-
   m3gacpail heparan sulfate + PE-LD pool => 1,2-diacylglycerol-LD-PE pool + m2emgacpail heparan sulfate  (endoplasmic reticulum)
   Genes: PIGN
   MetaNetX MNXR100503

22. MAR08389, EC 2.4.1.-
   dolichyl-phosphate-D-mannose + m2emgacpail heparan sulfate => dolichyl-phosphate + H+ + m3emgacpail heparan sulfate  (endoplasmic reticulum)
   Genes: PIGZ
   MetaNetX MNXR100521

23. MAR08401
   m3emgacpail heparan sulfate + PE-LD pool => 1,2-diacylglycerol-LD-PE pool + mem2emgacpail heparan sulfate  (endoplasmic reticulum)
   Genes: PIGF or PIGO or PIGG
   MetaNetX MNXR101318

24. MAR08396
   m2emgacpail heparan sulfate + PE-LD pool => 1,2-diacylglycerol-LD-PE pool + em2emgacpail heparan sulfate  (endoplasmic reticulum)
   Genes: PIGF or PIGO or PIGG
   MetaNetX MNXR100518

25. MAR08406
   glycophosphatidylinositol-(GPI)-anchored-protein-precursor + m3gacpail heparan sulfate => gpi_sig + m3gacpail_prot heparan sulfate  (endoplasmic reticulum)
   Genes: PIGS and PIGU and PIGT and PIGK and GPAA1
   MetaNetX MNXR101312

26. MAR08392, EC 2.7.-.-
   m2gacpail heparan sulfate + PE-LD pool => 1,2-diacylglycerol-LD-PE pool + memgacpail heparan sulfate  (endoplasmic reticulum)
   Genes: PIGN
   KEGG R05920; MetaNetX MNXR100496, MNXR109944 Closed in the default model.

27. MAR08388, EC 2.4.1.-
   dolichyl-phosphate-D-mannose + memgacpail heparan sulfate => dolichyl-phosphate + H+ + m2emgacpail heparan sulfate  (endoplasmic reticulum)
   Genes: PIGB
   MetaNetX MNXR96318

28. MAR08391, EC 2.7.-.-
   mgacpail heparan sulfate + PE-LD pool => 1,2-diacylglycerol-LD-PE pool + emgacpail heparan sulfate  (endoplasmic reticulum)
   Genes: PIGN
   MetaNetX MNXR100486

29. MAR08387, EC 2.4.1.-
   dolichyl-phosphate-D-mannose + emgacpail heparan sulfate => dolichyl-phosphate + H+ + memgacpail heparan sulfate  (endoplasmic reticulum)
   Genes: PIGV
   MetaNetX MNXR100516

Subsystem: Glycosylphosphatidylinositol (GPI)-anchor biosynthesis